A KEGG organism pathway
Organism: Wolbachia endosymbiont of Folsomia candida (Prokaryotes > Bacteria > Alphaproteobacteria > Wolbachia)
Projected from a reference pathway through KEGG orthologs, so not all of it need apply to this organism.

## Reaction sequence 1
1. Pyruvate + Thiamin diphosphate => 2-(alpha-Hydroxyethyl)thiamine diphosphate. Pyruvate + Thiamin diphosphate <=> 2-(alpha-Hydroxyethyl)thiamine diphosphate + CO2 (R00014, EC 1.2.4.1). Catalysed by pyruvate dehydrogenase E1 component subunit alpha: pdhA (ASM33_06580); pyruvate dehydrogenase E1 component subunit beta: ASM33_06380.
2. 2-(alpha-Hydroxyethyl)thiamine diphosphate + Enzyme N6-(lipoyl)lysine <=> [Dihydrolipoyllysine-residue acetyltransferase] S-acetyldihydrolipoyllysine + Thiamin diphosphate (R03270, EC 1.2.4.1). Catalysed by pyruvate dehydrogenase E1 component subunit alpha: pdhA; pyruvate dehydrogenase E1 component subunit beta: ASM33_06380.
3. [Dihydrolipoyllysine-residue acetyltransferase] S-acetyldihydrolipoyllysine => Acetyl-CoA + Enzyme N6-(dihydrolipoyl)lysine. Acetyl-CoA + Enzyme N6-(dihydrolipoyl)lysine <=> CoA + [Dihydrolipoyllysine-residue acetyltransferase] S-acetyldihydrolipoyllysine (R02569, EC 2.3.1.12). Catalysed by pyruvate dehydrogenase E2 component (dihydrolipoyllysine-residue acetyltransferase): ASM33_03860.
  Alternative to steps 1-3: Pyruvate => Acetyl-CoA. Pyruvate + CoA + NAD+ <=> Acetyl-CoA + CO2 + NADH + H+ (R00209, EC 1.2.1.104). Catalysed by pyruvate dehydrogenase E1 component subunit alpha: pdhA; pyruvate dehydrogenase E1 component subunit beta: ASM33_06380; dihydrolipoyl dehydrogenase: lpdA (ASM33_01470), lpdA (ASM33_06560); pyruvate dehydrogenase E2 component (dihydrolipoyllysine-residue acetyltransferase): ASM33_03860.
4. Enzyme N6-(dihydrolipoyl)lysine <=> Enzyme N6-(lipoyl)lysine. Enzyme N6-(dihydrolipoyl)lysine + NAD+ <=> Enzyme N6-(lipoyl)lysine + NADH + H+ (R07618, EC 1.8.1.4). Catalysed by dihydrolipoyl dehydrogenase: lpdA.

## Reaction sequence 2
1. Octanoyl-[acp] => [Lipoyl-carrier protein E2]-N6-octanoyl-L-lysine. Octanoyl-[acp] + Lipoyl-carrier protein E2 <=> [Lipoyl-carrier protein E2]-N6-octanoyl-L-lysine + Acyl-carrier protein (R12427, EC 2.3.1.181). Catalysed by lipoyl(octanoyl) transferase: ASM33_02215.
2. [Lipoyl-carrier protein E2]-N6-octanoyl-L-lysine => Enzyme N6-(dihydrolipoyl)lysine. [Lipoyl-carrier protein E2]-N6-octanoyl-L-lysine + [Fe-S] cluster scaffold protein carrying a [4Fe-4S]2+ cluster + 2 S-Adenosyl-L-methionine + 2 Reduced [2Fe-2S] ferredoxin + 8 H+ <=> Enzyme N6-(dihydrolipoyl)lysine + [Fe-S] cluster scaffold protein + 2 Hydrogen sulfide + 4 Fe2+ + 2 L-Methionine + 2 5'-Deoxyadenosine + 2 Oxidized [2Fe-2S] ferredoxin (R12423, EC 2.8.1.8). Catalysed by lipoyl synthase: lipA (ASM33_03905).
3. From the substrate of step 1: Octanoyl-[acp] => [Glycine cleavage system H]-N6-octanoyl-L-lysine. Octanoyl-[acp] + Glycine cleavage system H <=> [Glycine cleavage system H]-N6-octanoyl-L-lysine + Acyl-carrier protein (R12428, EC 2.3.1.181). Catalysed by lipoyl(octanoyl) transferase: ASM33_02215.
4. [Glycine cleavage system H]-N6-octanoyl-L-lysine => Dihydrolipoylprotein. [Glycine cleavage system H]-N6-octanoyl-L-lysine + [Fe-S] cluster scaffold protein carrying a [4Fe-4S]2+ cluster + 2 S-Adenosyl-L-methionine + 2 Reduced [2Fe-2S] ferredoxin + 8 H+ <=> Dihydrolipoylprotein + [Fe-S] cluster scaffold protein + 2 Hydrogen sulfide + 4 Fe2+ + 2 L-Methionine + 2 5'-Deoxyadenosine + 2 Oxidized [2Fe-2S] ferredoxin (R12424, EC 2.8.1.8). Catalysed by lipoyl synthase: lipA.

## Further reactions
  Dihydrolipoylprotein <=> Lipoylprotein. Dihydrolipoylprotein + NAD+ <=> Lipoylprotein + NADH + H+ (R03815, EC 1.8.1.4). Catalysed by dihydrolipoyl dehydrogenase: lpdA.
  2-Oxoglutarate + Thiamin diphosphate => 3-Carboxy-1-hydroxypropyl-ThPP. 2-Oxoglutarate + Thiamin diphosphate <=> 3-Carboxy-1-hydroxypropyl-ThPP + CO2 (R00621, EC 1.2.4.2). Catalysed by 2-oxoglutarate dehydrogenase E1 component: sucA (ASM33_08040).
  3-Carboxy-1-hydroxypropyl-ThPP + Enzyme N6-(lipoyl)lysine <=> [Dihydrolipoyllysine-residue succinyltransferase] S-succinyldihydrolipoyllysine + Thiamin diphosphate (R03316, EC 1.2.4.2). Catalysed by 2-oxoglutarate dehydrogenase E1 component: sucA.
  [Dihydrolipoyllysine-residue succinyltransferase] S-glutaryldihydrolipoyllysine => Enzyme N6-(dihydrolipoyl)lysine + Glutaryl-CoA. Glutaryl-CoA + Enzyme N6-(dihydrolipoyl)lysine <=> CoA + [Dihydrolipoyllysine-residue succinyltransferase] S-glutaryldihydrolipoyllysine (R02571, EC 2.3.1.61). Catalysed by 2-oxoglutarate dehydrogenase E2 component (dihydrolipoamide succinyltransferase): ASM33_06355.
  [Dihydrolipoyllysine-residue succinyltransferase] S-succinyldihydrolipoyllysine => Succinyl-CoA + Enzyme N6-(dihydrolipoyl)lysine. Succinyl-CoA + Enzyme N6-(dihydrolipoyl)lysine <=> CoA + [Dihydrolipoyllysine-residue succinyltransferase] S-succinyldihydrolipoyllysine (R02570, EC 2.3.1.61). Catalysed by 2-oxoglutarate dehydrogenase E2 component (dihydrolipoamide succinyltransferase): ASM33_06355.

The pathway described above: Lipoic acid metabolism - Wolbachia endosymbiont of Folsomia candida
KEGG pathway weo00785
Class: Metabolism > Metabolism of cofactors and vitamins

## Modules complete in this genome
  Pyruvate oxidation, pyruvate => acetyl-CoA (M00307)
  Lipoic acid biosynthesis, plants and bacteria, octanoyl-ACP => dihydrolipoyl-E2/H (M00881)
